NT5013 (franciscozorrilla/melanie_screen_GEMs): Pyruvate metabolism
Organism: an organism or community that the file does not name
9 reactions and 10 genes.
The model file names no subsystems; reactions are grouped by the subsystem or pathway that their identifiers have in BiGG, VMH, KEGG or MetaCyc, so a group may be only a fragment of its pathway.

1. Acetate kinase, EC 2.7.2.15
   Acetate + ATP ⇌ Acetyl phosphate + ADP  (cytosol)
   Genes: NZ_CABKNR010000016_1_38

2. Phosphotransacetylase, EC 2.3.1.8
   Acetyl-CoA + Phosphate ⇌ Acetyl phosphate + CoA  (cytosol)
   Genes: NZ_CABKNR010000016_1_208 or NZ_CABKNR010000016_1_39

3. D-Lactaldehyde NAD+ oxidoreductase (glutathione-formylating)
   Reduced glutathione + D-Lactaldehyde + NAD+ ⇌ H+ + (R)-S-Lactoylglutathione + NADH  (cytosol)

4. D-lactate dehydrogenase, EC 1.1.1.28
   D-Lactate + NAD+ ⇌ H+ + NADH + Pyruvate  (cytosol)
   Genes: NZ_CABKNR010000015_1_158

5. Pyruvate formate lyase, EC 2.3.1.54
   CoA + Pyruvate → Acetyl-CoA + Formate  (cytosol)
   Genes: NZ_CABKNR010000011_1_377 or NZ_CABKNR010000011_1_378 or (NZ_CABKNR010000011_1_377 and NZ_CABKNR010000011_1_378)

6. Succinyl-CoA:acetate CoA transferase, EC 2.8.3.18
   Acetate + Succinyl-CoA ⇌ Acetyl-CoA + Succinate  (cytosol)

7. Pyruvate flavodoxin oxidoreductase, EC 1.2.7.-, 1.2.7.1
   CoA + H+ + Pyruvate + Flavodoxin (oxidized) - obsolete → Acetyl-CoA + CO2 + Flavodoxin (reduced) - obsolete  (cytosol)

8. Sodium transport out via ABC system, EC 3.6.3.15, 3.6.3.7
   ATP [cytosol] + H2O [cytosol] + Sodium [cytosol] → ADP [cytosol] + H+ [cytosol] + Phosphate [cytosol] + Sodium [extracellular space]
   Genes: NZ_CABKNR010000013_1_155 and NZ_CABKNR010000013_1_156

9. Oxaloacetate decarboxylase, EC 4.1.1.3
   H+ + Oxaloacetate → CO2 + Pyruvate  (cytosol)
   Genes: NZ_CABKNR010000016_1_72 or NZ_CABKNR010000016_1_73 or (NZ_CABKNR010000016_1_72 and NZ_CABKNR010000016_1_73)

Genes: NZ_CABKNR010000016_1_38, NZ_CABKNR010000015_1_158, NZ_CABKNR010000013_1_155, NZ_CABKNR010000013_1_156, NZ_CABKNR010000016_1_72, NZ_CABKNR010000016_1_73, NZ_CABKNR010000011_1_377, NZ_CABKNR010000011_1_378, NZ_CABKNR010000016_1_208, NZ_CABKNR010000016_1_39